One subsystem of AGORA2 Staphylococcus aureus M0478, a genome-scale metabolic model of Staphylococcus aureus M0478, version 2.01: 8 reactions and 8 genes.

reaction | equation | compartment | EC | gene rule | PMID
L-alanine dehydrogenase | L-alanine + H2O + NAD+ -> H+ + NADH + Ammonium + Pyruvate | cytosol | 1.4.1.1 | 1157033.3.1313.peg or 1157033.3.1642.peg | -
Alanine Racemase | L-alanine <-> D-alanine | cytosol | 5.1.1.1 | 1157033.3.1919.peg | -
D-alanine--D-alanine ligase (EC 6.3.2.4) | 2 D-alanine + ATP -> ADP + D-Alanyl-D-alanine + H+ + phosphate | cytosol | 6.3.2.4 | - | -
Argininosuccinate Lyase | N(omega)-(L-Arginino)succinate <-> L-arginine + Fumarate | cytosol | 4.3.2.1 | 1157033.3.1840_25.peg or 1157033.3.806_26.peg | -
Argininosuccinate Synthase | L-aspartate + ATP + L-citrulline -> AMP + N(omega)-(L-Arginino)succinate + H+ + Diphosphate | cytosol | 6.3.4.5 | 1157033.3.807_23.peg | -
Asparagine Synthase (Glutamine-Hydrolysing) | L-aspartate + ATP + L-glutamine + H2O -> AMP + L-asparagine + L-glutamate + H+ + Diphosphate | cytosol | 6.3.5.4 | - | -
L-Asparagine Amidohydrolase / Cyanoamino Acid Metabolism / Nitrogen Metabolism Ec:3.5.1.1 Ec:3.5.1.38 | L-asparagine + H2O -> L-aspartate + Ammonium | cytosol | 3.5.1.38 | 1157033.3.1352_15.peg | -
Aspartate Transaminase | 2-Oxoglutarate + L-aspartate <-> L-glutamate + Oxaloacetate | cytosol | 2.6.1.1 | 1157033.3.1869.peg | -

Genes: 1157033.3.1313.peg, 1157033.3.1642.peg, 1157033.3.1919.peg, 1157033.3.1840_25.peg, 1157033.3.806_26.peg, 1157033.3.807_23.peg, 1157033.3.1869.peg, 1157033.3.1352_15.peg

Subsystem: Alanine and aspartate metabolism